all_models_refined (auz107/DS_Lab): Sphingolipid Metabolism
Organism: Mus musculus
79 reactions and 39 genes.

- Galactosyl glucosyl ceramide + UDPgalactose -> H+ + Trihexosyl ceramide (homo sapiens) + UDP C9H11N2O12P2 in the cytosol. Lactosylceramide 4-alpha-galactosyltransferase, encoded by A4galt.
- H2O + Sulfatide galactocerebroside (homo sapiens) -> Galactocerebroside (homo sapiens) + H+ + Sulfate in the lysosome. Arylsulfatase A, encoded by Arsa.
- Galactocerebroside (homo sapiens) + H2O -> Ceramide (homo sapiens) + D-Galactose in the lysosome. Galactocerebrosidase, encoded by Galc.
- Ceramide (homo sapiens) + H2O -> Rtotal c + Sphingosine cytosol in the lysosome. N-acylsphingosine amidohydrolase, encoded by (Asah1) or (Asah1).
- Galactocerebroside (homo sapiens) + UDPgalactose -> Digalactosylceramide + H+ + UDP C9H11N2O12P2 in the Golgi apparatus. UDP-GlcNAc:betaGal beta-1,3-N-acetylglucosaminyltransferase 3, Golgi apparatus, encoded by B3gnt3.
- Digalactosylceramide + 3'-Phosphoadenylyl sulfate -> Digalactosylceramidesulfate + H+ + Adenosine 3',5'-bisphosphate in the Golgi apparatus. Galactosylceramide sulfotransferase (EC 2.8.2.11), encoded by Gal3st1.
- Glucocerebroside (homo sapiens) + UDPgalactose -> Galactosyl glucosyl ceramide + H+ + UDP C9H11N2O12P2 in the Golgi apparatus. UDP-GlcNAc:betaGal beta-1,3-N-acetylglucosaminyltransferase 3, Golgi apparatus, encoded by B3gnt3.
- Galactosyl glucosyl ceramide + UDPgalactose -> H+ + Trihexosyl ceramide (homo sapiens) + UDP C9H11N2O12P2 in the Golgi apparatus. Lactosylceramide 4-alpha-galactosyltransferase, encoded by A4galt.
- Trihexosyl ceramide (homo sapiens) + UDP-N-acetyl-D-galactosamine -> Globoside (homo sapiens) + H+ + UDP C9H11N2O12P2 in the Golgi apparatus. Beta-1,3-galactosyltransferase 3, encoded by (B3galnt1) or (B3galnt1) or (B3galnt1) or (B3galnt1).
- Globoside (homo sapiens) + UDPgalactose -> Galactosylgloboside (homo sapiens) + H+ + UDP C9H11N2O12P2 in the Golgi apparatus. Beta-1,3-galactosyltransferase 5, encoded by (B3galt5) or (B3galt5) or (B3galt5) or (B3galt5) or (B3galt5).
- Galactosylgloboside (homo sapiens) + UDP-N-acetyl-D-glucosamine -> GlcNAc-Gal globoside (homo sapiens) + H+ + UDP C9H11N2O12P2 in the Golgi apparatus. UDP-GlcNAc:betaGal beta-1,3-N-acetylglucosaminyltransferase 3, Golgi apparatus, encoded by B3gnt3.
- GlcNAc-Gal globoside (homo sapiens) + UDPgalactose -> Gal-GlcNAc-Gal globoside (homo sapiens) + H+ + UDP C9H11N2O12P2 in the Golgi apparatus. UDP-GlcNAc:betaGal beta-1,3-N-acetylglucosaminyltransferase 3, Golgi apparatus, encoded by B3gnt3.
- Galactosylgloboside (homo sapiens) + GDP-L-fucose -> Fucosyl galactosylgloboside (homo sapiens) + GDP C10H12N5O11P2 + H+ in the Golgi apparatus. Galactoside 2-alpha-L-fucosyltransferase 1, encoded by Fut1.
- CMP-N-acetylneuraminate + Galactosylgloboside (homo sapiens) -> Sialyl galactosylgloboside (homo sapiens) + CMP C9H12N3O8P + H+ in the Golgi apparatus. Beta-galactoside alpha-2,3-sialyltransferase, Golgi apparatus, encoded by St3gal2.
- Sialyl galactosylgloboside (homo sapiens) + CMP-N-acetylneuraminate -> Sialyl (1,3) sialyl (2,6) galactosylgloboside (homo sapiens) + CMP C9H12N3O8P + H+ in the Golgi apparatus. Alpha-N-acetylgalactosaminide alpha-2,6-sialyltransferase 2, encoded by St6galnac2.
- Sialyl galactosylgloboside (homo sapiens) + CMP-N-acetylneuraminate -> Sialyl (2,3) sialyl (2,6) galactosylgloboside (homo sapiens) + CMP C9H12N3O8P + H+ in the Golgi apparatus. Alpha-N-acetylgalactosaminide alpha-2,6-sialyltransferase 2, encoded by St6galnac2.
- Sialyl galactosylgloboside (homo sapiens) + CMP-N-acetylneuraminate -> Disialyl galactosylgloboside (homo sapiens) + CMP C9H12N3O8P + H+ in the Golgi apparatus. Beta-galactoside alpha-2,3-sialyltransferase, encoded by St8sia1.
- N-Acetyl-D-galactosamine + Globoside (homo sapiens) -> Beta GalNAc globoside (homo sapiens) + H2O in the Golgi apparatus. UDP-GlcNAc:betaGal beta-1,3-N-acetylglucosaminyltransferase 3, Golgi apparatus, encoded by B3gnt3.
- Globoside (homo sapiens) + UDP-N-acetyl-D-galactosamine -> Alpha GalNAc globoside (homo sapiens) + H+ + UDP C9H11N2O12P2 in the Golgi apparatus. Globoside alpha-1,3-N-acetylgalactosaminyltransferase 1, encoded by Gbgt1.
- Trihexosyl ceramide (homo sapiens) + UDPgalactose -> Gal-Gal-Gal-Glc-Cer (homo sapiens) + H+ + UDP C9H11N2O12P2 in the Golgi apparatus. UDP-GlcNAc:betaGal beta-1,3-N-acetylglucosaminyltransferase 3, Golgi apparatus, encoded by B3gnt3.
- Gal-Gal-Gal-Glc-Cer (homo sapiens) + UDPgalactose -> Gal-Gal-Gal-Gal-Glc-Cer (homo sapiens) + H+ + UDP C9H11N2O12P2 in the Golgi apparatus. UDP-GlcNAc:betaGal beta-1,3-N-acetylglucosaminyltransferase 3, Golgi apparatus, encoded by B3gnt3.
- Gal-Gal-Gal-Gal-Glc-Cer (homo sapiens) + UDPgalactose -> Gal-Gal-Gal-Gal-Gal-Glc-Cer (homo sapiens) + H+ + UDP C9H11N2O12P2 in the Golgi apparatus. UDP-GlcNAc:betaGal beta-1,3-N-acetylglucosaminyltransferase 3, Golgi apparatus, encoded by B3gnt3.
- Galactosyl glucosyl ceramide + UDP-N-acetyl-D-galactosamine -> GA2 (homo sapiens) + H+ + UDP C9H11N2O12P2 in the Golgi apparatus. Beta-1,4 N-acetylgalactosaminyltransferase, encoded by B4galnt1.
- GA2 (homo sapiens) + UDPgalactose -> GA1 (homo sapiens) + H+ + UDP C9H11N2O12P2 in the Golgi apparatus. Beta-1,3-galactosyltransferase 4, encoded by B3galt4.
- CMP-N-acetylneuraminate + GA1 (homo sapiens) -> CMP C9H12N3O8P + GM1b (homo sapiens) + H+ in the Golgi apparatus. CMP-N-acetylneuraminate-beta-galactosamide-alpha-2,3-sialyltransferase, Golgi apparatus, encoded by St3gal2.
- CMP-N-acetylneuraminate + GM1b (homo sapiens) -> CMP C9H12N3O8P + GD1a (homo sapiens) + H+ in the Golgi apparatus. Alpha-N-acetylgalactosaminide alpha-2,6-sialyltransferase 3, encoded by (St6galnac3) or (St6galnac6) or (St6galnac5).
- CMP-N-acetylneuraminate + GD1a (homo sapiens) -> CMP C9H12N3O8P + GT1aalpha (homo sapiens) + H+ in the Golgi apparatus. Alpha-N-acetylgalactosaminide alpha-2,6-sialyltransferase 2, encoded by St6galnac2.
- CMP-N-acetylneuraminate + GT1aalpha (homo sapiens) -> CMP C9H12N3O8P + GQ1balpha (homo sapiens) + H+ in the Golgi apparatus. Alpha-N-acetylgalactosaminide alpha-2,6-sialyltransferase 2, encoded by St6galnac2.
- CMP-N-acetylneuraminate + GM1b (homo sapiens) -> CMP C9H12N3O8P + GD1c (homo sapiens) + H+ in the Golgi apparatus. Beta-galactoside alpha-2,3-sialyltransferase, encoded by St8sia5.
- CMP-N-acetylneuraminate + GA2 (homo sapiens) -> CMP C9H12N3O8P + GM2alpha (homo sapiens) + H+ in the Golgi apparatus. Alpha-N-acetylgalactosaminide alpha-2,6-sialyltransferase 2, encoded by St6galnac2.
- GM2alpha (homo sapiens) + UDPgalactose -> GM1alpha (homo sapiens) + H+ + UDP C9H11N2O12P2 in the Golgi apparatus. UDP-GlcNAc:betaGal beta-1,3-N-acetylglucosaminyltransferase 3, Golgi apparatus, encoded by B3gnt3.
- CMP-N-acetylneuraminate + GM1alpha (homo sapiens) -> CMP C9H12N3O8P + GD1beta (homo sapiens) + H+ in the Golgi apparatus. Alpha-N-acetylgalactosaminide alpha-2,6-sialyltransferase 2, encoded by St6galnac2.
- CMP-N-acetylneuraminate + Galactosyl glucosyl ceramide -> CMP C9H12N3O8P + Ganglioside GM3 (homo sapiens) + H+ in the Golgi apparatus. Lactosylceramide alpha-2,3-sialyltransferase, Golgi apparatus, encoded by St3gal5.
- Ganglioside GM3 (homo sapiens) + UDP-N-acetyl-D-galactosamine -> Ganglioside GM2 (homo sapiens) + H+ + UDP C9H11N2O12P2 in the Golgi apparatus. Beta-1,4 N-acetylgalactosaminyltransferase, encoded by B4galnt1.
- Ganglioside GM2 (homo sapiens) + UDPgalactose -> Ganglioside GM1 (homo sapiens) + H+ + UDP C9H11N2O12P2 in the Golgi apparatus. Beta-1,3-galactosyltransferase 4, encoded by B3galt4.
- CMP-N-acetylneuraminate + Ganglioside GM1 (homo sapiens) -> CMP C9H12N3O8P + GD1a (homo sapiens) + H+ in the Golgi apparatus. CMP-N-acetylneuraminate-beta-galactosamide-alpha-2,3-sialyltransferase, Golgi apparatus, encoded by St3gal2.
- CMP-N-acetylneuraminate + GD1a (homo sapiens) -> CMP C9H12N3O8P + GT1aalpha (homo sapiens) + H+ in the Golgi apparatus. Sialytransferase 7 ((alpha-N-acetylneuraminyl 2,3-betagalactosyl-1,3)-N-acetyl galactosaminide alpha-2,6-sialytransferase) F, encoded by St6galnac6.
- CMP-N-acetylneuraminate + GD1a (homo sapiens) -> CMP C9H12N3O8P + GT1a (homo sapiens) + H+ in the Golgi apparatus. Beta-galactoside alpha-2,3-sialyltransferase, encoded by St8sia5.
- CMP-N-acetylneuraminate + Ganglioside GM3 (homo sapiens) -> CMP C9H12N3O8P + GD3 (homo sapiens) + H+ in the Golgi apparatus. Beta-galactoside alpha-2,3-sialyltransferase, encoded by St8sia1.
- GD3 (homo sapiens) + UDP-N-acetyl-D-galactosamine -> GD2 (homo sapiens) + H+ + UDP C9H11N2O12P2 in the Golgi apparatus. Beta-1,4 N-acetylgalactosaminyltransferase, encoded by B4galnt1.
- GD2 (homo sapiens) + UDPgalactose -> GD1b (homo sapiens) + H+ + UDP C9H11N2O12P2 in the Golgi apparatus. Beta-1,3-galactosyltransferase 4, encoded by B3galt4.
- CMP-N-acetylneuraminate + GD1b (homo sapiens) -> CMP C9H12N3O8P + GT1b (homo sapiens) + H+ in the Golgi apparatus. CMP-N-acetylneuraminate-beta-galactosamide-alpha-2,3-sialyltransferase, Golgi apparatus, encoded by St3gal2.
- CMP-N-acetylneuraminate + GT1b (homo sapiens) -> CMP C9H12N3O8P + GQ1balpha (homo sapiens) + H+ in the Golgi apparatus. Sialytransferase 7 ((alpha-N-acetylneuraminyl 2,3-betagalactosyl-1,3)-N-acetyl galactosaminide alpha-2,6-sialytransferase) F, encoded by St6galnac6.
- CMP-N-acetylneuraminate + GT1b (homo sapiens) -> CMP C9H12N3O8P + GQ1b (homo sapiens) + H+ in the Golgi apparatus. Beta-galactoside alpha-2,3-sialyltransferase, encoded by St8sia5.
- Acetyl-CoA + GD3 (homo sapiens) -> CoA + 9-O-Acetylated GD3 (homo sapiens) in the Golgi apparatus. Ganglioside O-acetylation, encoded by Slc33a1.
- CMP-N-acetylneuraminate + GD3 (homo sapiens) -> CMP C9H12N3O8P + GT3 (homo sapiens) + H+ in the Golgi apparatus. Beta-galactoside alpha-2,3-sialyltransferase, encoded by St8sia5.
- GT3 (homo sapiens) + UDP-N-acetyl-D-galactosamine -> GT2 (homo sapiens) + H+ + UDP C9H11N2O12P2 in the Golgi apparatus. Beta-1,4 N-acetylgalactosaminyltransferase, encoded by B4galnt1.
- GT2 (homo sapiens) + UDPgalactose -> GT1c (homo sapiens) + H+ + UDP C9H11N2O12P2 in the Golgi apparatus. Beta-1,3-galactosyltransferase 4, encoded by B3galt4.
- CMP-N-acetylneuraminate + GT1c (homo sapiens) -> CMP C9H12N3O8P + GQ1c (homo sapiens) + H+ in the Golgi apparatus. Alpha-N-acetylgalactosaminide alpha-2,6-sialyltransferase 2, encoded by St6galnac2.
- CMP-N-acetylneuraminate + GQ1c (homo sapiens) -> CMP C9H12N3O8P + GP1c (homo sapiens) + H+ in the Golgi apparatus. Alpha-N-acetylgalactosaminide alpha-2,6-sialyltransferase 2, encoded by St6galnac2.
- CMP-N-acetylneuraminate + GQ1c (homo sapiens) -> CMP C9H12N3O8P + GP1c alpha (homo sapiens) + H+ in the Golgi apparatus. Beta-galactoside alpha-2,3-sialyltransferase, encoded by St8sia5.
- Acetyl-CoA + GT3 (homo sapiens) -> CoA + 9-O-Acetylated GT3 (homo sapiens) in the Golgi apparatus. Ganglioside O-acetylation, encoded by Slc33a1.
- Galactocerebroside (homo sapiens) + 3'-Phosphoadenylyl sulfate -> H+ + Adenosine 3',5'-bisphosphate + Sulfatide galactocerebroside (homo sapiens) in the Golgi apparatus. Galactosylceramide sulfotransferase, encoded by Gal3st1.
- Acetyl-CoA + GD3 (homo sapiens) -> CoA + 9-O-Acetylated GD3 (homo sapiens) in the cytosol. Ganglioside O-acetylation, encoded by Slc33a1.
- Acetyl-CoA + GT3 (homo sapiens) -> CoA + 9-O-Acetylated GT3 (homo sapiens) in the cytosol. Ganglioside O-acetylation, encoded by Slc33a1.
- Glucocerebroside (homo sapiens) + H2O -> Ceramide (homo sapiens) + D-Glucose in the cytosol. Glucosylceramidase, encoded by (Gba1) or (Gba1) or (Gba1) or (Gba1) or (Gba1).
- ATP C10H12N5O13P3 + Ceramide (homo sapiens) -> ADP C10H12N5O10P2 + Ceramide 1-phosphate + H+ in the cytosol. Ceramide kinase, encoded by (Cerk) or (Cerk).
- Ceramide (homo sapiens) + Phosphatidylcholine (homo sapiens) -> Diacylglycerol (homo sapiens) + Sphingomyelin (homo sapiens) in the cytosol. Sphingomyelin synthase (homo sapiens), encoded by Sgms1.
- H2O + Sphingomyelin (homo sapiens) -> Rtotal c + Sphingosylphosphorylcholine (homo sapiens) in the cytosol. Sphingomyelin deacylase, no gene assigned.
- H2O + Sphingosylphosphorylcholine (homo sapiens) -> Choline phosphate C5H13NO4P + H+ + Sphingosine cytosol in the cytosol. Sphingomyelinase, no gene assigned.
- ATP C10H12N5O13P3 + Sphingosine cytosol -> ADP C10H12N5O10P2 + H+ + Sphingosine 1-phosphate in the cytosol. Sphingosine kinase (EC 2.7.1.91), encoded by Sphk2.
- Digalactosylceramide + H2O -> D-Galactose + Galactocerebroside (homo sapiens) in the lysosome. Galactosidase, alpha, encoded by Gla.
- Galactosyl glucosyl ceramide + H2O -> D-Galactose + Glucocerebroside (homo sapiens) in the lysosome. Beta-galactosidase, encoded by (Ctsa) and (Glb1) and (Galns) and (Neu1) or (Ctsa) and (Glb1).
- Glucocerebroside (homo sapiens) + H2O -> Ceramide (homo sapiens) + D-Glucose in the lysosome. Glucosylceramidase, encoded by (Gba1) or (Gba1) or (Gba1) or (Gba1) or (Gba1).
- Beta GalNAc globoside (homo sapiens) + H+ + UDP C9H11N2O12P2 -> Globoside (homo sapiens) + UDP-N-acetyl-D-galactosamine in the lysosome. N-acetylgalactosaminidase, beta-, no gene assigned.
- Alpha GalNAc globoside (homo sapiens) + H+ + UDP C9H11N2O12P2 -> Globoside (homo sapiens) + UDP-N-acetyl-D-galactosamine in the lysosome. N-acetylgalactosaminidase, alpha-, encoded by Naga.
- H2O + Sphinganine 1 phosphate C18H39NO5P -> Phosphate + Sphinganine C18H40NO2 in the endoplasmic reticulum. Sphingoid base phosphate phosphatase  sphinganine 1 phosphatase   endoplasmic reticulum (EC 3.1.3, 3.1.3.-, 3.1.3.4), encoded by Sgpp1.
- H2O + Sphingosine 1-phosphate -> Phosphate + Sphingosine cytosol in the endoplasmic reticulum. Sphingoid base-phosphate phosphatase (sphinganine 1-phosphatase), endoplasmic reticulum (EC 3.1.3.4), encoded by Sgpp1.
- H+ + Palmitoyl-CoA (n-C16:0CoA) + L-Serine -> 3 Dehydrosphinganine C18H38NO2 + CO2 + CoA in the cytosol. Serine C palmitoyltransferase (EC 2.3.1.50), encoded by Sptlc1 and Sptlc2.
- 3 Dehydrosphinganine C18H38NO2 + H+ + NADPH -> NADP+ + Sphinganine C18H40NO2 in the cytosol. 3 Dehydrosphinganine reductase (EC 1.1.1.102), encoded by Kdsr.
- Rtotalcoa c + Sphinganine C18H40NO2 -> CoA + Dihydroceramide (homo sapiens) + H+ in the cytosol. Dihydrosphingosine N-acyltransferase, no gene assigned.
- Dihydroceramide (homo sapiens) + NADP+ -> Ceramide (homo sapiens) + H+ + NADPH in the cytosol. Dihydroceramide desaturase, encoded by (Degs1) or (Degs1).
- Dihydroceramide (homo sapiens) + FAD -> Ceramide (homo sapiens) + FADH2 in the cytosol. Dihydroceramide desaturase, encoded by (Degs1) or (Degs1).
- ATP C10H12N5O13P3 + Sphinganine C18H40NO2 -> ADP C10H12N5O10P2 + H+ + Sphinganine 1 phosphate C18H39NO5P in the cytosol. Sphingolipid long chain base kinase  sphinganine (EC 2.7.1.91), encoded by Sphk2.
- Sphinganine 1 phosphate C18H39NO5P -> Ethanolamine phosphate C2H7NO4P + Hexadecanal C16H32O in the endoplasmic reticulum. Sphingosine-1-phosphate lyase 1 (EC 4.1.2.27), encoded by Sgpl1.
- H2O + Sphingosine 1-phosphate -> Ethanolamine phosphate C2H7NO4P + H+ + Hexadecanoate (n-C16:0) in the endoplasmic reticulum. Sphingosine-1-phosphate lyase, encoded by Sgpl1.
- H2O + Sphingomyelin (homo sapiens) -> Choline phosphate C5H13NO4P + Ceramide (homo sapiens) + H+ in the Golgi apparatus. Sphingomyelin phosphodiesterase 3, neutral membrane (neutral sphingomyelinase II), encoded by (Smpd3) or (Smpd3).
- H2O + Sphingomyelin (homo sapiens) -> Choline phosphate C5H13NO4P + Ceramide (homo sapiens) + H+ in the lysosome. Sphingomyelin phosphodiesterase 3, neutral membrane (neutral sphingomyelinase II), encoded by (Smpd3) or (Smpd3).
- Ceramide (homo sapiens) + UDPglucose -> Glucocerebroside (homo sapiens) + H+ + UDP C9H11N2O12P2 in the endoplasmic reticulum. Ceramide glucosyltransferase, encoded by Ugcg.

Genes: Kdsr, A4galt, Arsa, Asah1, B3galnt1, B3galt4, B3galt5, B3gnt3, Cerk, Degs1, Fut1, Gal3st1, Galc, B4galnt1, Slc33a1, Gba1, Gbgt1, Gla, Ctsa, Glb1, Galns, Neu1, Naga, Sgpp1, Sptlc1, Sptlc2, Sgpl1, St3gal2, St3gal5, Sphk2, Smpd3, Sgms1, St6galnac2, St6galnac3, St6galnac6, St6galnac5, St8sia1, St8sia5, Ugcg